Pantothenate and CoA biosynthesis in Methanosarcina barkeri str. Fusaro
Subsystem of Methanosarcina barkeri str. fusaro SEED model (ModelSEED/ProjectNotebooks), a genome-scale metabolic model of Methanosarcina barkeri str. Fusaro. It holds 10 reactions and 13 genes.
The model file names no subsystems; reactions are grouped by the subsystem or pathway that their identifiers have in BiGG, VMH, KEGG or MetaCyc, so a group may be only a fragment of its pathway.

- 2 Pyruvate + H+ -> CO2 + ALCTT in the cytosol. 2-Acetolactate pyruvate-lyase (carboxylating) (EC 2.2.1.6), encoded by (MBd3285) or (MBd3018 and MBd4841) or (MBd3276) or (MBd3284) or (MBd0585).
- NADPH + H+ + ALCTT <-> NADP + 2,3-Dihydroxy-isovalerate in the cytosol. 2,3-Dihydroxy-3-methylbutanoate:NADP+ oxidoreductase (isomerizing) (EC 1.1.1.86), encoded by MBd3286.
- 2,3-Dihydroxy-isovalerate -> H2O + 3-Methyl-2-oxobutanoate in the cytosol. 2,3-Dihydroxy-3-methylbutanoate hydro-lyase (EC 4.2.1.9), encoded by (MBd0262) or (MBd1086).
- H2O + 3-Methyl-2-oxobutanoate + 5-10-Methylenetetrahydrofolate -> Tetrahydrofolate + 2-Dehydropantoate in the cytosol. 5,10-Methylenetetrahydrofolate:3-methyl-2-oxobutanoate (EC 2.1.2.11), encoded by unknown gene.
- NADPH + H+ + 2-Dehydropantoate -> NADP + Pantoate in the cytosol. (R)-Pantoate:NADP+ 2-oxidoreductase (EC 1.1.1.169), encoded by unknown gene.
- ATP + PAN -> ADP + 4-phosphopantothenate in the cytosol. ATP:pantothenate 4'-phosphotransferase (EC 2.7.1.33), encoded by MBd2142.
- CTP + L-Cysteine + 4-phosphopantothenate -> PPi + CMP + (R)-4'-Phosphopantothenoyl-L-cysteine in the cytosol. phosphopantothenate-cysteine ligase (EC 6.3.2.5), encoded by MBd2141.
- H+ + (R)-4'-Phosphopantothenoyl-L-cysteine -> CO2 + Phosphopantetheine in the cytosol. N-[(R)-4'-Phosphopantothenoyl]-L-cysteine carboxy-lyase (EC 4.1.1.36), encoded by MBd2141.
- ATP + Phosphopantetheine -> PPi + Dephospho-CoA in the cytosol. ATP:pantetheine-4'-phosphate adenylyltransferase (EC 2.7.7.3), encoded by MBd1131.
- ATP + Dephospho-CoA -> ADP + CoA in the cytosol. ATP:dephospho-CoA 3'-phosphotransferase (EC 2.7.1.24), encoded by MBd3381.